# Carbon metabolism - Bordetella pertussis CS
KEGG pathway bpc01200
Organism: Bordetella pertussis CS (Prokaryotes > Bacteria > Betaproteobacteria > Bordetella)
Projected from a reference pathway through KEGG orthologs, so not all of it need apply to this organism.
Class: Pathway map

Carbon metabolism is the most basic aspect of life. This map presents an overall view of central carbon metabolism, where the number of carbons is shown for each compound denoted by a circle, excluding a cofactor (CoA, CoM, THF, or THMPT) that is replaced by an asterisk. The map contains carbon utilization pathways of glycolysis (map00010), pentose phosphate pathway (map00030), and citrate cycle (map00020), and six known carbon fixation pathways (map00710 and map00720) as well as some pathways of methane metabolism (map00680). The six carbon fixation pathways are: (1) reductive pentose phosphate cycle (Calvin cycle) in plants and cyanobacteria that perform oxygenic photosynthesis, (2) reductive citrate cycle in photosynthetic green sulfur bacteria and some chemolithoautotrophs, (3) 3-hydroxypropionate bi-cycle in photosynthetic green nonsulfur bacteria, two variants of 4-hydroxybutyrate pathways in Crenarchaeota called (4) hydroxypropionate-hydroxybutyrate cycle and (5) dicarboxylate-hydroxybutyrate cycle, and (6) reductive acetyl-CoA pathway in methanogenic bacteria.

Citrate cycle (TCA cycle, Krebs cycle) (module M00009, complete in this genome):
Step 1: Acetyl-CoA + Oxaloacetate <=> Citrate. Citrate + CoA <=> Acetyl-CoA + H2O + Oxaloacetate (R00351, EC 2.3.3.1, 2.3.3.5). Catalysed by citrate synthase: BPTD_1338, gltA (BPTD_2316); 2-methylcitrate synthase: prpC (BPTD_2325).
Step 2: Citrate => Isocitrate. Citrate <=> cis-Aconitate + H2O (R01325, EC 4.2.1.3). Catalysed by aconitate hydratase 2 / 2-methylisocitrate dehydratase: acnB (BPTD_1991); aconitate hydratase A / 2-methylisocitrate dehydratase: acnA (BPTD_1984). Then: Isocitrate <=> cis-Aconitate + H2O (R01900, EC 4.2.1.3). Catalysed by aconitate hydratase 2 / 2-methylisocitrate dehydratase: acnB; aconitate hydratase A / 2-methylisocitrate dehydratase: acnA. Alternatively: Citrate <=> Isocitrate (R01324, EC 4.2.1.3). Catalysed by aconitate hydratase 2 / 2-methylisocitrate dehydratase: acnB; aconitate hydratase A / 2-methylisocitrate dehydratase: acnA.
Step 3: Isocitrate => 2-Oxoglutarate. Isocitrate + NADP+ <=> Oxalosuccinate + NADPH + H+ (R01899, EC 1.1.1.42). Catalysed by isocitrate dehydrogenase: icd (BPTD_2445). Then: Oxalosuccinate <=> 2-Oxoglutarate + CO2 (R00268, EC 1.1.1.42). Catalysed by isocitrate dehydrogenase: icd. Alternatively: Isocitrate + NADP+ <=> 2-Oxoglutarate + CO2 + NADPH + H+ (R00267, EC 1.1.1.42). Catalysed by isocitrate dehydrogenase: icd.
Step 4: 2-Oxoglutarate + Enzyme N6-(lipoyl)lysine => [Dihydrolipoyllysine-residue succinyltransferase] S-succinyldihydrolipoyllysine. 2-Oxoglutarate + Thiamin diphosphate <=> 3-Carboxy-1-hydroxypropyl-ThPP + CO2 (R00621, EC 1.2.4.2). Catalysed by 2-oxoglutarate dehydrogenase E1 component: sucA (BPTD_1117). Then: 3-Carboxy-1-hydroxypropyl-ThPP + Enzyme N6-(lipoyl)lysine <=> [Dihydrolipoyllysine-residue succinyltransferase] S-succinyldihydrolipoyllysine + Thiamin diphosphate (R03316, EC 1.2.4.2). Catalysed by 2-oxoglutarate dehydrogenase E1 component: sucA. Alternatively: 2-Oxoglutarate + Enzyme N6-(lipoyl)lysine <=> [Dihydrolipoyllysine-residue succinyltransferase] S-succinyldihydrolipoyllysine + CO2 (R01700, EC 1.2.4.2). Catalysed by 2-oxoglutarate dehydrogenase E1 component: sucA.
Step 5: [Dihydrolipoyllysine-residue succinyltransferase] S-succinyldihydrolipoyllysine => Succinyl-CoA + Enzyme N6-(dihydrolipoyl)lysine. Succinyl-CoA + Enzyme N6-(dihydrolipoyl)lysine <=> CoA + [Dihydrolipoyllysine-residue succinyltransferase] S-succinyldihydrolipoyllysine (R02570, EC 2.3.1.61). Catalysed by 2-oxoglutarate dehydrogenase E2 component (dihydrolipoamide succinyltransferase): odhB (BPTD_1118).
Step 6: Enzyme N6-(dihydrolipoyl)lysine => Enzyme N6-(lipoyl)lysine. Enzyme N6-(dihydrolipoyl)lysine + NAD+ <=> Enzyme N6-(lipoyl)lysine + NADH + H+ (R07618, EC 1.8.1.4). Catalysed by dihydrolipoyl dehydrogenase: lpdA (BPTD_0625), lpdA (BPTD_0990), odhL (BPTD_1119), BPTD_1707.
Step 7: Succinyl-CoA <=> Succinate. ATP + Succinate + CoA <=> ADP + Orthophosphate + Succinyl-CoA (R00405, EC 6.2.1.5). Catalysed by succinyl-CoA synthetase alpha subunit: sucD (BPTD_2500); succinyl-CoA synthetase beta subunit: sucC (BPTD_2501). Alternatively: Succinyl-CoA + Acetate <=> Acetyl-CoA + Succinate (R10343, EC 2.8.3.18). Catalysed by succinyl-CoA:acetate CoA-transferase: BPTD_2002.
Step 8: Succinate <=> Fumarate. Quinone + Succinate <=> Hydroquinone + Fumarate (R02164, EC 1.3.5.1). Catalysed by succinate dehydrogenase flavoprotein subunit: sdhA (BPTD_2319); succinate dehydrogenase iron-sulfur subunit: sdhB (BPTD_2318); succinate dehydrogenase cytochrome b subunit: sdhC (BPTD_2321); succinate dehydrogenase membrane anchor subunit: sdhD (BPTD_2320).
Step 9: Fumarate <=> (S)-Malate. (S)-Malate <=> Fumarate + H2O (R01082, EC 4.2.1.2). Catalysed by fumarate hydratase, class II: fumC (BPTD_0281).
Step 10: (S)-Malate <=> Oxaloacetate. (S)-Malate + NAD+ <=> Oxaloacetate + NADH + H+ (R00342, EC 1.1.1.37). Catalysed by malate dehydrogenase: mdH (BPTD_2323).

Methylcitrate cycle (module M00982, complete in this genome):
Step 1: Oxaloacetate + Propanoyl-CoA <=> 2-Methylcitrate. 2-Methylcitrate + CoA <=> Propanoyl-CoA + Oxaloacetate + H2O (R00931, EC 2.3.3.5). Catalysed by 2-methylcitrate synthase: prpC.
Step 2: 2-Methylcitrate => 2-Methyl-trans-aconitate. 2-Methylcitrate <=> 2-Methyl-trans-aconitate + H2O (R11263, EC 4.2.1.117). Catalysed by 2-methylcitrate dehydratase (2-methyl-trans-aconitate forming): acnA (BPTD_2326).
Step 3: 2-Methyl-trans-aconitate <=> (Z)-But-2-ene-1,2,3-tricarboxylate (R11264, EC 5.3.3.-). Catalysed by 2-methylaconitate isomerase: BPTD_2327.
- Alternative to steps 2-3: 2-Methylcitrate => (Z)-But-2-ene-1,2,3-tricarboxylate. 2-Methylcitrate <=> (Z)-But-2-ene-1,2,3-tricarboxylate + H2O (R04424, EC 4.2.1.79). Catalysed by 2-methylcitrate dehydratase: prpD (BPTD_2328).
Step 4: (Z)-But-2-ene-1,2,3-tricarboxylate <=> (2S,3R)-3-Hydroxybutane-1,2,3-tricarboxylate. (2S,3R)-3-Hydroxybutane-1,2,3-tricarboxylate <=> (Z)-But-2-ene-1,2,3-tricarboxylate + H2O (R04425, EC 4.2.1.99). Catalysed by aconitate hydratase 2 / 2-methylisocitrate dehydratase: acnB; aconitate hydratase A / 2-methylisocitrate dehydratase: acnA.
Step 5: (2S,3R)-3-Hydroxybutane-1,2,3-tricarboxylate <=> Succinate. (2S,3R)-3-Hydroxybutane-1,2,3-tricarboxylate <=> Pyruvate + Succinate (R00409, EC 4.1.3.30). Catalysed by isocitrate/methylisocitrate lyase: aceA (BPTD_2052).
Step 6: Succinate <=> Fumarate. Reaction R02164 (sdhA, sdhB, sdhC, sdhD), as in step 8 of module M00009.
Step 7: Fumarate <=> (S)-Malate. Reaction R01082 (fumC), as in step 9 of module M00009.
Step 8: (S)-Malate <=> Oxaloacetate. Reaction R00342 (mdH), as in step 10 of module M00009.

Glycolysis, core module involving three-carbon compounds (module M00002, complete in this genome):
Step 1: Glycerone phosphate <=> D-Glyceraldehyde 3-phosphate. D-Glyceraldehyde 3-phosphate <=> Glycerone phosphate (R01015, EC 5.3.1.1). Catalysed by triosephosphate isomerase (TIM): tpiA (BPTD_0800).
Step 2: D-Glyceraldehyde 3-phosphate <=> 3-Phospho-D-glyceroyl phosphate. D-Glyceraldehyde 3-phosphate + Orthophosphate + NAD+ <=> 3-Phospho-D-glyceroyl phosphate + NADH + H+ (R01061, EC 1.2.1.12). Catalysed by glyceraldehyde 3-phosphate dehydrogenase (phosphorylating): gap (BPTD_0995).
Step 3: 3-Phospho-D-glyceroyl phosphate <=> 3-Phospho-D-glycerate. ATP + 3-Phospho-D-glycerate <=> ADP + 3-Phospho-D-glyceroyl phosphate (R01512, EC 2.7.2.3). Catalysed by phosphoglycerate kinase: pgk (BPTD_0996).
Step 4: 3-Phospho-D-glycerate <=> 2-Phospho-D-glycerate. 2-Phospho-D-glycerate <=> 3-Phospho-D-glycerate (R01518, EC 5.4.2.11). Catalysed by 2,3-bisphosphoglycerate-dependent phosphoglycerate mutase: gpmA (BPTD_0614); 2,3-bisphosphoglycerate-dependent phosphoglycerate mutase: gpmB (BPTD_1439).
Step 5: 2-Phospho-D-glycerate <=> Phosphoenolpyruvate. 2-Phospho-D-glycerate <=> Phosphoenolpyruvate + H2O (R00658, EC 4.2.1.11). Catalysed by enolase 1/2/3: eno (BPTD_2343).
Step 6: Phosphoenolpyruvate => Pyruvate. ATP + Pyruvate <=> ADP + Phosphoenolpyruvate (R00200, EC 2.7.1.40). Catalysed by pyruvate kinase: pykA (BPTD_3290).

Pentose phosphate pathway, non-oxidative phase, fructose-6P => ribose-5P (module M00007, complete in this genome):
Step 1: D-Fructose 6-phosphate + D-Glyceraldehyde 3-phosphate <=> D-Erythrose 4-phosphate + D-Xylulose 5-phosphate (R01067, EC 2.2.1.1). Catalysed by transketolase: tktA (BPTD_0994).
Step 2: D-Erythrose 4-phosphate + D-Fructose 6-phosphate <=> Sedoheptulose 7-phosphate + D-Glyceraldehyde 3-phosphate. Sedoheptulose 7-phosphate + D-Glyceraldehyde 3-phosphate <=> D-Erythrose 4-phosphate + D-Fructose 6-phosphate (R08575, EC 2.2.1.2). Catalysed by transaldolase: talB (BPTD_1435).
Step 3: Sedoheptulose 7-phosphate + D-Glyceraldehyde 3-phosphate <=> D-Ribose 5-phosphate + D-Xylulose 5-phosphate (R01641, EC 2.2.1.1). Catalysed by transketolase: tktA.
Step 4: D-Xylulose 5-phosphate <=> D-Ribulose 5-phosphate. D-Ribulose 5-phosphate <=> D-Xylulose 5-phosphate (R01529, EC 5.1.3.1). Catalysed by ribulose-phosphate 3-epimerase: rpe (BPTD_3225).
Step 5: D-Ribulose 5-phosphate <=> D-Ribose 5-phosphate. D-Ribose 5-phosphate <=> D-Ribulose 5-phosphate (R01056, EC 5.3.1.6). Catalysed by ribose 5-phosphate isomerase A: rpiA (BPTD_2298).

Glyoxylate cycle (module M00012, complete in this genome):
Step 1: Acetyl-CoA + Oxaloacetate <=> Citrate. Reaction R00351 (BPTD_1338, gltA, prpC), as in step 1 of module M00009.
Step 2: Citrate => cis-Aconitate. Reaction R01325 (acnB, acnA), as in step 2 of module M00009.
Step 3: cis-Aconitate => Isocitrate. Reaction R01900 (acnB, acnA), as in step 2 of module M00009.
Step 4: Isocitrate => Glyoxylate. Isocitrate <=> Succinate + Glyoxylate (R00479, EC 4.1.3.1). Catalysed by isocitrate/methylisocitrate lyase: aceA.
Step 5: Acetyl-CoA + Glyoxylate <=> (S)-Malate. (S)-Malate + CoA <=> Acetyl-CoA + H2O + Glyoxylate (R00472, EC 2.3.3.9). Catalysed by malate synthase: glcB (BPTD_3625).
Step 6: (S)-Malate <=> Oxaloacetate. Reaction R00342 (mdH), as in step 10 of module M00009.

Glycine cleavage system (module M00621, complete in this genome):
Step 1: Glycine + Lipoylprotein <=> [Protein]-S8-aminomethyldihydrolipoyllysine + CO2 (R03425, EC 1.4.4.2). Catalysed by glycine cleavage system P protein (glycine dehydrogenase): gcvP (BPTD_0194).
Step 2: [Protein]-S8-aminomethyldihydrolipoyllysine + Tetrahydrofolate <=> Dihydrolipoylprotein + 5,10-Methylenetetrahydrofolate + Ammonia (R04125, EC 2.1.2.10). Catalysed by glycine cleavage system T protein (aminomethyltransferase): gcvT (BPTD_0192).
Step 3: Dihydrolipoylprotein => Lipoylprotein. Dihydrolipoylprotein + NAD+ <=> Lipoylprotein + NADH + H+ (R03815, EC 1.8.1.4). Catalysed by dihydrolipoyl dehydrogenase: lpdA, odhL, BPTD_1707.
Step 4: From the substrate of step 2: Glycine + Tetrahydrofolate => Ammonia + 5,10-Methylenetetrahydrofolate. Glycine + Tetrahydrofolate + NAD+ <=> 5,10-Methylenetetrahydrofolate + Ammonia + CO2 + NADH + H+ (R01221, EC 1.4.1.27). Catalysed by glycine cleavage system P protein (glycine dehydrogenase): gcvP; dihydrolipoyl dehydrogenase: lpdA, odhL, BPTD_1707; glycine cleavage system T protein (aminomethyltransferase): gcvT; glycine cleavage system H protein: gcvH (BPTD_0193).

Serine biosynthesis, glycerate-3P => serine (module M00020, complete in this genome):
Step 1: 3-Phospho-D-glycerate => 3-Phosphonooxypyruvate. 3-Phospho-D-glycerate + NAD+ <=> 3-Phosphonooxypyruvate + NADH + H+ (R01513, EC 1.1.1.95). Catalysed by D-3-phosphoglycerate dehydrogenase / 2-oxoglutarate reductase: serA (BPTD_0152).
Step 2: 3-Phosphonooxypyruvate => O-Phospho-L-serine. O-Phospho-L-serine + 2-Oxoglutarate <=> 3-Phosphonooxypyruvate + L-Glutamate (R04173, EC 2.6.1.52). Catalysed by phosphoserine aminotransferase: serC (BPTD_0941).
Step 3: O-Phospho-L-serine => L-Serine. O-Phospho-L-serine + H2O <=> L-Serine + Orthophosphate (R00582, EC 3.1.3.3). Catalysed by phosphoserine phosphatase: serB (BPTD_0860).

Phosphate acetyltransferase-acetate kinase pathway, acetyl-CoA => acetate (module M00579, complete in this genome):
Step 1: Acetyl-CoA <=> Acetyl phosphate. Acetyl-CoA + Orthophosphate <=> CoA + Acetyl phosphate (R00230, EC 2.3.1.8). Catalysed by phosphate acetyltransferase: BPTD_0999.
Step 2: Acetyl phosphate <=> Acetate. ATP + Acetate <=> ADP + Acetyl phosphate (R00315, EC 2.7.2.1). Catalysed by acetate kinase: ackA (BPTD_0998).

Reductive pentose phosphate cycle (Calvin cycle) (module M00165, partly present):
Step 1: CO2 + D-Ribulose 1,5-bisphosphate => 3-Phospho-D-glycerate. Reaction R00024. No gene is listed for this step.
Step 2: 3-Phospho-D-glycerate <=> 3-Phospho-D-glyceroyl phosphate. Reaction R01512 (pgk), as in step 3 of module M00002.
Step 3: 3-Phospho-D-glyceroyl phosphate <=> D-Glyceraldehyde 3-phosphate. Reaction R01061 (gap), as in step 2 of module M00002.
Step 4: D-Glyceraldehyde 3-phosphate <=> Glycerone phosphate. Reaction R01015 (tpiA), as in step 1 of module M00002.
Step 5: D-Glyceraldehyde 3-phosphate + Glycerone phosphate <=> D-Fructose 1,6-bisphosphate. D-Fructose 1,6-bisphosphate <=> Glycerone phosphate + D-Glyceraldehyde 3-phosphate (R01068, EC 4.1.2.13). Catalysed by fructose-bisphosphate aldolase, class II: fba (BPTD_1501).
Step 6: D-Fructose 1,6-bisphosphate => D-Fructose 6-phosphate. D-Fructose 1,6-bisphosphate + H2O <=> D-Fructose 6-phosphate + Orthophosphate (R00762, EC 3.1.3.11). Catalysed by fructose-1,6-bisphosphatase I: fbp (BPTD_0865).
Step 7: D-Fructose 6-phosphate + D-Glyceraldehyde 3-phosphate <=> D-Erythrose 4-phosphate + D-Xylulose 5-phosphate. Reaction R01067 (tktA), as in step 1 of module M00007.
Step 8: D-Erythrose 4-phosphate + Glycerone phosphate => Sedoheptulose 1,7-bisphosphate. Sedoheptulose 1,7-bisphosphate <=> Glycerone phosphate + D-Erythrose 4-phosphate (R01829, EC 4.1.2.13). Catalysed by fructose-bisphosphate aldolase, class II: fba.
Step 9: From the product of step 7: D-Erythrose 4-phosphate + D-Fructose 6-phosphate <=> Sedoheptulose 7-phosphate + D-Glyceraldehyde 3-phosphate. Reaction R08575 (talB), as in step 2 of module M00007.
Step 10: From the product of step 8: Sedoheptulose 1,7-bisphosphate => Sedoheptulose 7-phosphate. Reaction R01845. No gene is listed for this step.
Step 11: Sedoheptulose 7-phosphate + D-Glyceraldehyde 3-phosphate <=> D-Ribose 5-phosphate + D-Xylulose 5-phosphate. Reaction R01641 (tktA), as in step 3 of module M00007.
Step 12: D-Ribose 5-phosphate <=> D-Ribulose 5-phosphate. Reaction R01056 (rpiA), as in step 5 of module M00007.
Step 13: From the product of step 11: D-Xylulose 5-phosphate <=> D-Ribulose 5-phosphate. Reaction R01529 (rpe), as in step 4 of module M00007.
Step 14: D-Ribulose 5-phosphate => D-Ribulose 1,5-bisphosphate. Reaction R01523. No gene is listed for this step.

C4-dicarboxylic acid cycle, NADP - malic enzyme type (module M00172, partly present):
Step 1: Phosphoenolpyruvate => Oxaloacetate. Orthophosphate + Oxaloacetate <=> H2O + Phosphoenolpyruvate + CO2 (R00345, EC 4.1.1.31). Catalysed by phosphoenolpyruvate carboxylase: ppc (BPTD_0213).
Step 2: Oxaloacetate <=> (S)-Malate. Reaction R00343. No gene is listed for this step.
Step 3: (S)-Malate <=> Pyruvate + CO2. (S)-Malate + NADP+ <=> Pyruvate + CO2 + NADPH + H+ (R00216, EC 1.1.1.40). Catalysed by malate dehydrogenase (oxaloacetate-decarboxylating)(NADP+): maeB (BPTD_1057), maeB (BPTD_1113), maeB (BPTD_3408).
Step 4: Pyruvate => Phosphoenolpyruvate. Reaction R00206. No gene is listed for this step.

Further reactions:
- Acetyl-CoA => Malonyl-CoA. ATP + Acetyl-CoA + HCO3- <=> ADP + Orthophosphate + Malonyl-CoA (R00742, EC 6.4.1.2). Catalysed by acetyl-CoA carboxylase, biotin carboxylase subunit: accC (BPTD_0885), fabG (BPTD_2964); acetyl-CoA carboxylase carboxyl transferase subunit alpha: accA (BPTD_1882); acetyl-CoA carboxylase carboxyl transferase subunit beta: accD (BPTD_3538); acetyl-CoA carboxylase biotin carboxyl carrier protein: BPTD_0879, fabE (BPTD_2965).
- 2-Methylfumaryl-CoA <=> 3-Methylfumaryl-CoA (R09283, EC 5.4.1.3). Catalysed by 2-methylfumaryl-CoA isomerase: BPTD_0450.
- Crotonoyl-CoA <=> (S)-3-Hydroxybutanoyl-CoA. (S)-3-Hydroxybutanoyl-CoA <=> Crotonoyl-CoA + H2O (R03026, EC 4.2.1.150). Catalysed by short-chain-enoyl-CoA hydratase: BPTD_0544, BPTD_0634, BPTD_0669, BPTD_2510, BPTD_3651.
- (S)-3-Hydroxybutanoyl-CoA <=> Acetoacetyl-CoA. (S)-3-Hydroxybutanoyl-CoA + NAD+ <=> Acetoacetyl-CoA + NADH + H+ (R01975, EC 1.1.1.35). Catalysed by 3-hydroxyacyl-CoA dehydrogenase: BPTD_0676.
- Acetoacetyl-CoA <=> Acetyl-CoA. 2 Acetyl-CoA <=> CoA + Acetoacetyl-CoA (R00238, EC 2.3.1.16, 2.3.1.9). Catalysed by acetyl-CoA C-acetyltransferase: BPTD_0327, BPTD_0437, BPTD_0486, BPTD_0675, BPTD_2027, BPTD_2066, BPTD_2517.
- Pyruvate => Phosphoenolpyruvate. ATP + Pyruvate + H2O <=> AMP + Phosphoenolpyruvate + Orthophosphate (R00199, EC 2.7.9.2). Catalysed by pyruvate, water dikinase: ppsA (BPTD_1420).
- Acetoacetyl-CoA <=> (R)-3-Hydroxybutanoyl-CoA. (R)-3-Hydroxybutanoyl-CoA + NADP+ <=> Acetoacetyl-CoA + NADPH + H+ (R01977, EC 1.1.1.36). Catalysed by acetoacetyl-CoA reductase: fabG (BPTD_1142).
- (R)-3-Hydroxybutanoyl-CoA <=> Crotonoyl-CoA. (R)-3-Hydroxybutanoyl-CoA <=> Crotonoyl-CoA + H2O (R03027, EC 4.2.1.55). Catalysed by 3-hydroxybutyryl-CoA dehydratase: BPTD_2515.
- alpha-D-Glucose 6-phosphate <=> D-Fructose 6-phosphate (R13199, EC 5.3.1.9). Catalysed by glucose-6-phosphate isomerase: pgi (BPTD_1941), pgi (BPTD_3104).
- Hydrogen peroxide => Oxygen. 2 Hydrogen peroxide <=> Oxygen + 2 H2O (R00009, EC 1.11.1.6). Catalysed by catalase: katA (BPTD_3795).
- Glycine => L-Serine. 5,10-Methylenetetrahydrofolate + Glycine + H2O <=> Tetrahydrofolate + L-Serine (R00945, EC 2.1.2.1). Catalysed by glycine hydroxymethyltransferase: glyA (BPTD_2921).
- Acetate => Acetyl-CoA. ATP + Acetate + CoA <=> AMP + Diphosphate + Acetyl-CoA (R00235, EC 6.2.1.1). Catalysed by acetyl-CoA synthetase: BPTD_2334, BPTD_2366, BPTD_2841.
- 10-Formyltetrahydrofolate => 5,10-Methenyltetrahydrofolate. 5,10-Methenyltetrahydrofolate + H2O <=> 10-Formyltetrahydrofolate + H+ (R01655, EC 3.5.4.9). Catalysed by methylenetetrahydrofolate dehydrogenase (NADP+) / methenyltetrahydrofolate cyclohydrolase: folD (BPTD_0985), folD (BPTD_2479).
- 5,10-Methenyltetrahydrofolate => 5,10-Methylenetetrahydrofolate. 5,10-Methylenetetrahydrofolate + NADP+ <=> 5,10-Methenyltetrahydrofolate + NADPH (R01220, EC 1.5.1.5). Catalysed by methylenetetrahydrofolate dehydrogenase (NADP+) / methenyltetrahydrofolate cyclohydrolase: folD.
- 5,10-Methylenetetrahydrofolate => 5-Methyltetrahydrofolate. 5-Methyltetrahydrofolate + NAD+ <=> 5,10-Methylenetetrahydrofolate + NADH + H+ (R07168, EC 1.5.1.54). Catalysed by methylenetetrahydrofolate reductase (NADH): BPTD_3030.
- 3-Oxopropanoate => Acetyl-CoA. 3-Oxopropanoate + CoA + NAD+ <=> Acetyl-CoA + CO2 + NADH + H+ (R00705, EC 1.2.1.18, 1.2.1.27). Catalysed by malonate-semialdehyde dehydrogenase (acetylating) / methylmalonate-semialdehyde dehydrogenase: BPTD_1597, BPTD_2374.
- 3-Oxopropanoate => Acetyl-CoA. 3-Oxopropanoate + CoA + NADP+ <=> Acetyl-CoA + CO2 + NADPH + H+ (R00706, EC 1.2.1.18). Catalysed by malonate-semialdehyde dehydrogenase (acetylating) / methylmalonate-semialdehyde dehydrogenase: BPTD_1597, BPTD_2374.
- L-Serine => O-Acetyl-L-serine. L-Serine + Acetyl-CoA <=> O-Acetyl-L-serine + CoA (R00586, EC 2.3.1.30). Catalysed by serine O-acetyltransferase: srpH (BPTD_1942).
- D-Ribose 5-phosphate <=> 5-Phospho-alpha-D-ribose 1-diphosphate. ATP + D-Ribose 5-phosphate <=> AMP + 5-Phospho-alpha-D-ribose 1-diphosphate (R01049, EC 2.7.6.1). Catalysed by ribose-phosphate pyrophosphokinase: prsA (BPTD_3087).
- 2-Oxoglutarate <=> L-Glutamate. L-Glutamate + NADP+ + H2O <=> 2-Oxoglutarate + Ammonia + NADPH + H+ (R00248, EC 1.4.1.3). Catalysed by glutamate dehydrogenase (NAD(P)+): gdhA (BPTD_1833).
- L-threo-3-Methylaspartate => Mesaconate. L-threo-3-Methylaspartate <=> Mesaconate + Ammonia (R03696, EC 4.3.1.2). Catalysed by methylaspartate ammonia-lyase: BPTD_0804, BPTD_3139.
- Pyruvate => Acetyl-CoA. Pyruvate + CoA + NAD+ <=> Acetyl-CoA + CO2 + NADH + H+ (R00209, EC 1.2.1.104). Catalysed by pyruvate dehydrogenase E1 component: aceE (BPTD_0988), aceE (BPTD_1114); dihydrolipoyl dehydrogenase: lpdA, odhL, BPTD_1707; pyruvate dehydrogenase E2 component (dihydrolipoyllysine-residue acetyltransferase): aceF (BPTD_0989).
- (S)-3-Hydroxybutanoyl-CoA <=> Acetoacetyl-CoA. (S)-3-Hydroxybutanoyl-CoA + NADP+ <=> Acetoacetyl-CoA + NADPH + H+ (R01976, EC 1.1.1.157). Catalysed by 3-hydroxybutyryl-CoA dehydrogenase: BPTD_0215.
- 2-Oxoglutarate => Succinyl-CoA. 2-Oxoglutarate + CoA + NAD+ <=> Succinyl-CoA + CO2 + NADH + H+ (R08549, EC 1.2.1.105). Catalysed by 2-oxoglutarate dehydrogenase E1 component: sucA; dihydrolipoyl dehydrogenase: lpdA, odhL, BPTD_1707; 2-oxoglutarate dehydrogenase E2 component (dihydrolipoamide succinyltransferase): odhB.
- alpha-D-Glucose 6-phosphate <=> beta-D-Fructose 6-phosphate (R02740, EC 5.3.1.9). Catalysed by glucose-6-phosphate isomerase: pgi.
- L-Serine => Ammonia + Pyruvate. L-Serine <=> Pyruvate + Ammonia (R00220, EC 4.3.1.17, 4.3.1.19). Catalysed by L-serine dehydratase: sdaA (BPTD_1248); threonine dehydratase: ilvA (BPTD_0137), tdcB (BPTD_0797).
- Formate => CO2. Formate + NAD+ <=> H+ + CO2 + NADH (R00519, EC 1.17.1.9). Catalysed by formate dehydrogenase: BPTD_1495; formate dehydrogenase major subunit: fdhA (BPTD_1455); formate dehydrogenase subunit gamma: fdhC (BPTD_1458).
- Formaldehyde => Formate. S-Formylglutathione + H2O <=> Formate + Glutathione (R00527, EC 3.1.2.12). Catalysed by S-formylglutathione hydrolase: BPTD_3695.
- Formaldehyde => Formate. S-(Hydroxymethyl)glutathione + NAD+ <=> S-Formylglutathione + NADH + H+ (R06983, EC 1.1.1.284). Catalysed by S-(hydroxymethyl)glutathione dehydrogenase / alcohol dehydrogenase: adhI (BPTD_3696).
- Formamide => Formate + Ammonia. Formamide + H2O <=> Formate + Ammonia (R00524, EC 3.5.1.49). Catalysed by formamidase: fmdA (BPTD_1498).

Modules complete in this genome:
- Serine biosynthesis, glycerate-3P => serine (M00020)
- Citrate cycle, first carbon oxidation, oxaloacetate => 2-oxoglutarate (M00010)
- Citrate cycle, second carbon oxidation, 2-oxoglutarate => oxaloacetate (M00011)
- Glyoxylate cycle (M00012)
- Glycolysis, core module involving three-carbon compounds (M00002)
- PRPP biosynthesis, ribose-5P => PRPP (M00005)
- Pentose phosphate pathway, non-oxidative phase, fructose-6P => ribose-5P (M00007)
- Citrate cycle (TCA cycle, Krebs cycle) (M00009)
- Glycine cleavage system (M00621)
- Phosphate acetyltransferase-acetate kinase pathway, acetyl-CoA => acetate (M00579)
- CAM (Crassulacean acid metabolism), dark (M00168)
- Pyruvate oxidation, pyruvate => acetyl-CoA (M00307)
- Methylcitrate cycle (M00982)
